AGORA2 Stenotrophomonas maltophilia RR 10: Bile acid metabolism
Organism: Stenotrophomonas maltophilia RR 10
4 reactions and 4 genes.

- 7alpha,12alpha-Dihydroxy-3-oxochol-4-enoate ⇌ H2O + 12alpha-Hydroxy-3-oxochola-4,6-dienoate in the cytosol. 7alpha,12alpha-dihydroxy-3-oxochol-4-enoate hydro-lyase, encoded by WP_019338190.1.
- Glycodeoxycholic Acid + H2O → deoxycholic acid + Glycine + H+ in the periplasm. Glycodeoxycholate hydrolysis by bile salt hydrolase (EC 3.5.1.24), periplasmatic, no gene assigned.
- 3alpha,7alpha,12alpha,24-Tetrahydroxy-5beta-cholestanoyl-CoA + NAD+ ⇌ 3alpha,7alpha,12alpha-trihydroxy-24-oxo-5beta-cholestan-26-oyl-CoA(4-) + H+ + NADH in the cytosol. rxn03289, encoded by STMAL_RS0117780 or STMAL_RS0116980 or WP_019338405.1.
- H2O + Taurodeoxycholic acid → deoxycholic acid + Taurine in the periplasm. Taurodeoxycholate hydrolysis by bile salt hydrolase (EC 3.5.1.24), periplasmatic, no gene assigned.

Genes: WP_019338190.1, STMAL_RS0117780, STMAL_RS0116980, WP_019338405.1